One subsystem of AGORA 1.03 Propionibacterium acidipropionici ATCC 4875, a genome-scale metabolic model of Propionibacterium acidipropionici ATCC 4875: 9 reactions and 9 genes.

reaction | equation | compartment | EC | gene rule | PMID
anthranilate synthase | chorismate + L-glutamine => anthranilate + L-glutamate(1-) + proton + pyruvate | cytosol | 4.1.3.27 | 1171373.8.peg.1807 or 1171373.8.peg.572 | -
anthranilate phosphoribosyltransferase | anthranilate + 5-Phospho-alpha-D-ribose 1-diphosphate => Diphosphate + N-(5-Phospho-D-ribosyl)anthranilate | cytosol | 2.4.2.18 | 1171373.8.peg.1228 | -
phosphoribosylanthranilate isomerase | N-(5-Phospho-D-ribosyl)anthranilate <=> 1-(2-Carboxyphenylamino)-1-deoxy-D-ribulose 5-phosphate | cytosol | 5.3.1.24 | 1171373.8.peg.1785 | -
indole-3-glycerol-phosphate synthase | 1-(2-Carboxyphenylamino)-1-deoxy-D-ribulose 5-phosphate + proton => C-(3-Indolyl)-glycerol 3-phosphate + carbon dioxide + Water | cytosol | 4.1.1.48 | 1171373.8.peg.1804 | -
tryptophan synthase (indoleglycerol phosphate) | C-(3-Indolyl)-glycerol 3-phosphate + L-serine => Glyceraldehyde 3-phosphate + Water + L-tryptophan | cytosol | 4.2.1.20 | 1171373.8.peg.1802 or 1171373.8.peg.1803 | -
tryptophan transaminase | 2-Oxoglutarate + L-tryptophan <=> L-glutamate(1-) + Indolepyruvate | cytosol | 2.6.1.27 | 1171373.8.peg.108 or 1171373.8.peg.1788 | -
tryptophan synthase (indoleglycerol phosphate) | C-(3-Indolyl)-glycerol 3-phosphate => Glyceraldehyde 3-phosphate + Indole | cytosol | 4.1.2.8, 4.2.1.20 | 1171373.8.peg.1802 or 1171373.8.peg.1803 | -
tryptophan synthase (indole) | Indole + L-serine => Water + L-tryptophan | cytosol | 4.2.1.122, 4.2.1.20 | 1171373.8.peg.1802 or 1171373.8.peg.1803 | -
anthranilate synthase 2 | chorismate + Ammonium => anthranilate + Water + proton + pyruvate | cytosol | 4.1.3.27 | 1171373.8.peg.1807 or 1171373.8.peg.572 | -

Genes: 1171373.8.peg.1228, 1171373.8.peg.1807, 1171373.8.peg.572, 1171373.8.peg.1804, 1171373.8.peg.1785, 1171373.8.peg.1802, 1171373.8.peg.1803, 1171373.8.peg.108, 1171373.8.peg.1788

Subsystem: Tryptophan metabolism